Polyketide sugar unit biosynthesis in Xanthomonas campestris pv. campestris (strain ATCC 33913 / NCPPB 528 / LMG 568)
Subsystem of Path2Models BMID000000141960, a genome-scale metabolic model of Xanthomonas campestris pv. campestris (strain ATCC 33913 / NCPPB 528 / LMG 568). It holds 4 reactions and 9 genes.
The model assigns no subsystems; reactions are grouped by the KEGG pathway of their KEGG reaction, so a group may be only a fragment of its pathway. Arrows are two-way because the pipeline did not curate directions.

1. dTDP-6-deoxy-L-talose:NADP+ 4-oxidoreductase (MNXR19172_i), EC 1.1.1.133, 1.1.1.134
   H(+) + dTDP-4-dehydro-6-deoxy-L-mannose(2-) + NADPH <-> NADP(+) + dTDP-6-deoxy-beta-L-mannose  (intracellular)
   Genes: XCC0624 or MetaCyc_GIXZ_624_MONOMER

2. dTDP-4-dehydro-6-deoxy-D-glucose 3,5-epimerase (MNXR20325_i), EC 5.1.3.13
   dTDP-4-dehydro-6-deoxy-L-mannose(2-) <-> dTDP-4-dehydro-6-deoxy-alpha-D-glucose  (intracellular)
   Genes: XCC0623 or XCC2013 or MetaCyc_GIXZ_623_MONOMER

3. dTDPglucose 4,6-hydro-lyase (MNXR5009_i), EC 4.2.1.46
   H2O + dTDP-4-dehydro-6-deoxy-alpha-D-glucose <-> dTDP-alpha-D-glucose  (intracellular)
   Genes: XCC0621 or MetaCyc_GIXZ_621_MONOMER

4. dTTP:alpha-D-glucose-1-phosphate thymidylyltransferase (MNXR31449_i), EC 2.7.7.24, 2.7.7.33
   H(+) + diphosphate(3-) + dTDP-alpha-D-glucose <-> H(+) + dTTP(3-) + alpha-D-glucose 1-phosphate(2-)  (intracellular)
   Genes: XCC0622 or MetaCyc_GIXZ_622_MONOMER